One subsystem of SRR9220281.asm1 (Gibbons-Lab/2021_microbiome_course_data), a genome-scale metabolic model of an organism or community that the file does not name: 12 reactions and 15 genes.
The model file names no subsystems; reactions are grouped by the subsystem or pathway that their identifiers have in BiGG, VMH, KEGG or MetaCyc, so a group may be only a fragment of its pathway.

- L-Arginine [extracellular space] + ATP [cytosol] + H2O [cytosol] -> ADP [cytosol] + L-Arginine [cytosol] + H+ [cytosol] + Phosphate [cytosol]. L-arginine transport via ABC system (EC 3.6.3.21), encoded by k141_2_32 or k141_2_33 or k141_30_23 or k141_38_1 or k141_74_86 or (k141_18_6 and k141_74_86) or (k141_2_32 and k141_2_34 and k141_74_86).
- L-Asparagine [extracellular space] + ATP [cytosol] + H2O [cytosol] -> ADP [cytosol] + L-Asparagine [cytosol] + H+ [cytosol] + Phosphate [cytosol]. L-asparagine transport via ABC system, encoded by k141_2_32 or k141_2_33 or k141_30_23 or k141_38_1 or k141_74_86.
- ATP [cytosol] + Glycine [extracellular space] + H2O [cytosol] -> ADP [cytosol] + Glycine [cytosol] + H+ [cytosol] + Phosphate [cytosol]. Glycine transport via ABC system, encoded by k141_2_32 or k141_2_33 or k141_30_23 or k141_38_1 or k141_74_86.
- ATP [cytosol] + H2O [cytosol] + L-Lysine [extracellular space] -> ADP [cytosol] + H+ [cytosol] + L-Lysine [cytosol] + Phosphate [cytosol]. L-lysine transport via ABC system (EC 3.6.3.21), encoded by k141_2_32 or k141_2_33 or k141_30_23 or k141_38_1 or k141_74_86.
- ATP [cytosol] + H2O [cytosol] + Sodium [extracellular space] -> ADP [cytosol] + H+ [cytosol] + Sodium [cytosol] + Phosphate [cytosol]. NAabc, encoded by k141_1_81 or k141_66_27 or k141_75_1.
- ATP [cytosol] + H2O [cytosol] + Nitrate [extracellular space] -> ADP [cytosol] + H+ [cytosol] + Nitrate [cytosol] + Phosphate [cytosol]. NO3abc, encoded by k141_56_27 or k141_56_28.
- ATP [cytosol] + H2O [cytosol] + L-Phenylalanine [extracellular space] -> ADP [cytosol] + H+ [cytosol] + L-Phenylalanine [cytosol] + Phosphate [cytosol]. PHEabc, encoded by k141_2_32 or k141_2_33 or k141_30_23 or k141_38_1 or k141_74_86.
- ATP [cytosol] + H2O [cytosol] + Raffinose [extracellular space] -> ADP [cytosol] + H+ [cytosol] + Phosphate [cytosol] + Raffinose [cytosol]. Raffinose transport via ABC system (import), encoded by k141_53_24 and k141_53_5.
- ATP [cytosol] + H2O [cytosol] + L-Serine [extracellular space] -> ADP [cytosol] + H+ [cytosol] + Phosphate [cytosol] + L-Serine [cytosol]. L-serine transport via ABC system, encoded by k141_2_32 or k141_2_33 or k141_30_23 or k141_38_1 or k141_74_86.
- ATP [cytosol] + H2O [cytosol] + L-Threonine [extracellular space] -> ADP [cytosol] + H+ [cytosol] + Phosphate [cytosol] + L-Threonine [cytosol]. L-threonine transport via ABC system, encoded by k141_2_32 or k141_2_33 or k141_30_23 or k141_38_1 or k141_50_32 or k141_74_86.
- ATP [cytosol] + H2O [cytosol] + L-Tryptophan [extracellular space] -> ADP [cytosol] + H+ [cytosol] + Phosphate [cytosol] + L-Tryptophan [cytosol]. TRPabc, encoded by k141_2_32 or k141_2_33 or k141_30_23 or k141_38_1 or k141_74_86.
- ATP [cytosol] + H2O [cytosol] + L-Tyrosine [extracellular space] -> ADP [cytosol] + H+ [cytosol] + Phosphate [cytosol] + L-Tyrosine [cytosol]. TYRabc, encoded by k141_2_32 or k141_2_33 or k141_30_23 or k141_38_1 or k141_74_86.

Genes: k141_2_32, k141_2_33, k141_30_23, k141_38_1, k141_74_86, k141_18_6, k141_2_34, k141_1_81, k141_66_27, k141_75_1, k141_56_27, k141_56_28, k141_53_24, k141_53_5, k141_50_32

Subsystem: ATP-driven transport